# Cardiolipin Biosynthesis CL(22:5(4Z,7Z,10Z,13Z,16Z)/14:0/18:4(6Z,9Z,12Z,15Z)/20:3(11Z,14Z,17Z)) (SMP0229636)

Organism: Homo sapiens
Category: Metabolite Pathway / Metabolic

## Description
Cardiolipin (CL) is an important component of the inner mitochondrial membrane where it constitutes about 20% of the total lipid composition. It is essential for the optimal function of numerous enzymes that are involved in mitochondrial energy metabolism (Wikipedia). Cardiolipin biosynthesis occurs mainly in the mitochondria, but there also exists an alternative synthesis route for CDP-diacylglycerol that takes place in the endoplasmic reticulum. This second route may supplement this pathway. All membrane-localized enzymes are coloured dark green in the image. First, dihydroxyacetone phosphate (or glycerone phosphate) from glycolysis is used by the cytosolic enzyme glycerol-3-phosphate dehydrogenase [NAD(+)] to synthesize sn-glycerol 3-phosphate. Second, the mitochondrial outer membrane enzyme glycerol-3-phosphate acyltransferase esterifies an acyl-group to the sn-1 position of sn-glycerol 3-phosphate to form 1-acyl-sn-glycerol 3-phosphate (lysophosphatidic acid or LPA). Third, the enzyme 1-acyl-sn-glycerol-3-phosphate acyltransferase converts LPA into phosphatidic acid (PA or 1,2-diacyl-sn-glycerol 3-phosphate) by esterifying an acyl-group to the sn-2 position of the glycerol backbone. PA is then transferred to the inner mitochondrial membrane to continue cardiolipin synthesis. Fourth, magnesium-dependent phosphatidate cytidylyltransferase catalyzes the conversion of PA into CDP-diacylglycerol. Fifth, CDP-diacylglycerol--glycerol-3-phosphate 3-phosphatidyltransferase synthesizes phosphatidylglycerophosphate (PGP). Sixth, phosphatidylglycerophosphatase and protein-tyrosine phosphatase dephosphorylates PGP to form phosphatidylglycerol (PG). Last, cardiolipin synthase catalyzes the synthesis of cardiolipin by transferring a phosphatidyl group from a second CDP-diacylglycerol to PG. It requires a divalent metal cation cofactor.

## Proteins
Glycerol-3-phosphate dehydrogenase [NAD(+)], cytoplasmic (GPD1, P21695); 1-Acyl-sn-glycerol-3-phosphate acyltransferase epsilon (AGPAT5, Q9NUQ2); Phosphatidate cytidylyltransferase 2 (CDS2, O95674); CDP-diacylglycerol--glycerol-3-phosphate 3-phosphatidyltransferase, mitochondrial (PGS1, Q32NB8); Phosphatidylglycerophosphatase and protein-tyrosine phosphatase 1 (PTPMT1, Q8WUK0); Cardiolipin synthase (CRLS1, Q9UJA2); Glycerol-3-phosphate acyltransferase

## Genes in the diagram
GPAM

## Metabolites
Coenzyme A; Cytidine monophosphate; Cytidine triphosphate; Dihydroxyacetone phosphate; Glycerol 3-phosphate; Hydrogen Ion; LysoPA(22:5(4Z,7Z,10Z,13Z,16Z)/0:0); NAD; NADH; Osbondoyl-CoA; PA(22:5(4Z,7Z,10Z,13Z,16Z)/14:0); PG(16:0/16:0); Phosphate; Pyrophosphate; Tetradecanoyl-CoA ; Water

## Reactions among these elements
1. Dihydroxyacetone phosphate + NADH => Glycerol 3-phosphate + NAD; enzyme: Glycerol-3-phosphate dehydrogenase [NAD(+)], cytoplasmic (GPD1)
2. Osbondoyl-CoA + Glycerol 3-phosphate => Coenzyme A + LysoPA(22:5(4Z,7Z,10Z,13Z,16Z)/0:0); enzyme: Glycerol-3-phosphate acyltransferase (GPAM)

## References
PMID 16678169, PMID 21173190, PMID 22409430, PMID 16460752, PMID 24549054, PMID 7772607, PMID 14702039, PMID 17974005